GCA_900106755.1 (dienerlab/2026_strain_course): streptorubin B biosynthesis
Organism: an organism or community that the file does not name
77 reactions and 8 genes.

- H+ + NADH + (2E)-Dodecenoyl-[acp] -> NAD + Dodecanoyl-ACP in the cytosol. Dodecanoyl-[acyl-carrier protein]:malonyl-CoA C-acyltransferase(decarboxylating, oxoacyl- and enoyl-reducing) (EC 2.3.1.85, 2.3.1.86), encoded by FNNN01000009_1_146 or FNNN01000015_1_56 or FNNN01000023_1_63 or FNNN01000042_1_7.
- H+ + Dodecanoyl-ACP + Malonyl-acyl-carrierprotein- -> CO2 + 3-oxotetradecanoyl-acp + ACP in the cytosol. dodecanoyl-[acyl-carrier-protein]:malonyl-[acyl-carrier-protein] C-acyltransferase (decarboxylating) (EC 2.3.1.85, 2.3.1.86), encoded by FNNN01000001_1_358 or FNNN01000006_1_136 or FNNN01000009_1_146 or FNNN01000016_1_11 or FNNN01000023_1_63 or FNNN01000042_1_7.
- NADP + HMA <-> H+ + NADPH + 3-oxotetradecanoyl-acp in the cytosol. (3R)-3-Hydroxytetradecanoyl-[acyl-carrier-protein]:NADP+ oxidoreductase (EC 2.3.1.85, 2.3.1.86), encoded by FNNN01000009_1_146 or FNNN01000023_1_63 or FNNN01000042_1_7.
- Acetyl-CoA + ACP <-> CoA + Acetyl-ACP in the cytosol. acetyl-CoA:[acyl-carrier-protein] S-acetyltransferase (EC 2.3.1.85, 2.3.1.86), encoded by FNNN01000001_1_358 or FNNN01000006_1_136 or FNNN01000009_1_146 or FNNN01000023_1_63 or FNNN01000042_1_7.
- H+ + Malonyl-acyl-carrierprotein- + Acetyl-ACP -> CO2 + Acetoacetyl-ACP + ACP in the cytosol. Acyl-[acyl-carrier-protein]:malonyl-[acyl-carrier-protein] C-acyltransferase (decarboxylating) (EC 2.3.1.85, 2.3.1.86), encoded by FNNN01000001_1_358 or FNNN01000006_1_136 or FNNN01000009_1_146 or FNNN01000016_1_11 or FNNN01000023_1_63 or FNNN01000042_1_7.
- NADP + (R)-3-Hydroxybutanoyl-[acyl-carrier protein] <-> H+ + NADPH + Acetoacetyl-ACP in the cytosol. (3R)-3-Hydroxybutanoyl-[acyl-carrier protein]:NADP+ oxidoreductase (EC 2.3.1.85, 2.3.1.86), encoded by FNNN01000009_1_146 or FNNN01000023_1_63 or FNNN01000042_1_7.
- (R)-3-Hydroxybutanoyl-[acyl-carrier protein] -> H2O + But-2-enoyl-[acyl-carrier protein] in the cytosol. (3R)-3-Hydroxybutanoyl-[acyl-carrier-protein] hydro-lyase (EC 4.2.1.59), encoded by FNNN01000028_1_4.
- H+ + NADH + But-2-enoyl-[acyl-carrier protein] -> NAD + Butyryl-ACP in the cytosol. Butyryl-[acyl-carrier protein]:malonyl-CoA C-acyltransferase(decarboxylating, oxoacyl- and enoyl-reducing) (EC 2.3.1.85, 2.3.1.86), encoded by FNNN01000009_1_146 or FNNN01000015_1_56 or FNNN01000023_1_63 or FNNN01000042_1_7.
- H+ + Butyryl-ACP + Malonyl-acyl-carrierprotein- -> CO2 + 3-Oxohexanoyl-[acp] + ACP in the cytosol. butyryl-[acyl-carrier protein]:malonyl-[acyl-carrier-protein] C-acyltransferase (decarboxylating) (EC 2.3.1.85, 2.3.1.86), encoded by FNNN01000001_1_358 or FNNN01000006_1_136 or FNNN01000009_1_146 or FNNN01000016_1_11 or FNNN01000023_1_63 or FNNN01000042_1_7.
- NADP + D-3-Hydroxyhexanoyl-[acp] <-> H+ + NADPH + 3-Oxohexanoyl-[acp] in the cytosol. (3R)-3-Hydroxyhexanoyl-[acyl-carrier-protein]:NADP+ oxidoreductase (EC 2.3.1.85, 2.3.1.86), encoded by FNNN01000009_1_146 or FNNN01000023_1_63 or FNNN01000042_1_7.
- (R)-3-Hydroxyacyl-[acyl-carrier protein] <-> H2O + But-2-enoyl-[acyl-carrier protein] in the cytosol. 3-hydroxyacyl-[acyl-carrier-protein] dehydratase (n-C4:0) (EC 4.2.1.59), encoded by FNNN01000028_1_4.
- D-3-Hydroxyhexanoyl-[acp] <-> H2O + (2E)-Hexenoyl-[acp] in the cytosol. (3R)-3-Hydroxybutanoyl-[acyl-carrier-protein] hydro-lyase (EC 2.3.1.85, 2.3.1.86), encoded by FNNN01000009_1_146 or FNNN01000023_1_63 or FNNN01000028_1_4 or FNNN01000042_1_7.
- H+ + NADH + (2E)-Hexenoyl-[acp] -> NAD + Hexanoyl-ACP in the cytosol. Hexanoyl-[acyl-carrier protein]:malonyl-CoA C-acyltransferase(decarboxylating, oxoacyl- and enoyl-reducing) (EC 2.3.1.85, 2.3.1.86), encoded by FNNN01000009_1_146 or FNNN01000015_1_56 or FNNN01000023_1_63 or FNNN01000042_1_7.
- H+ + Hexanoyl-ACP + Malonyl-acyl-carrierprotein- -> CO2 + 3-oxooctanoyl-acp + ACP in the cytosol. hexanoyl-[acyl-carrier protein]:malonyl-[acyl-carrier-protein] C-acyltransferase (decarboxylating) (EC 2.3.1.85, 2.3.1.86), encoded by FNNN01000001_1_358 or FNNN01000006_1_136 or FNNN01000009_1_146 or FNNN01000016_1_11 or FNNN01000023_1_63 or FNNN01000042_1_7.
- NADP + (R)-3-Hydroxyoctanoyl-[acyl-carrier protein] <-> H+ + NADPH + 3-oxooctanoyl-acp in the cytosol. (3R)-3-Hydroxyoctanoyl-[acyl-carrier-protein]:NADP+ oxidoreductase (EC 2.3.1.85, 2.3.1.86), encoded by FNNN01000009_1_146 or FNNN01000023_1_63 or FNNN01000042_1_7.
- R-3-hydroxypalmitoyl-acyl-carrierprotein- <-> H2O + (2E)-Hexadecenoyl-[acp] in the cytosol. (3R)-3-Hydroxypalmitoyl-[acyl-carrier-protein] hydro-lyase (EC 2.3.1.85, 2.3.1.86), encoded by FNNN01000009_1_146 or FNNN01000023_1_63 or FNNN01000028_1_4 or FNNN01000042_1_7.
- H+ + NADH + (2E)-Hexadecenoyl-[acp] -> NAD + hexadecanoyl-acp in the cytosol. Hexadecanoyl-[acyl-carrier protein]:malonyl-CoA C-acyltransferase(decarboxylating, oxoacyl- and enoyl-reducing) (EC 2.3.1.85, 2.3.1.86), encoded by FNNN01000009_1_146 or FNNN01000015_1_56 or FNNN01000023_1_63 or FNNN01000042_1_7.
- H+ + NADH + (2E)-Hexadecenoyl-[acp] -> NAD + Palmitoyl-ACP in the cytosol. trans hexadecenoyl-[acp] reductase (EC 1.3.1.9), encoded by FNNN01000015_1_56.
- H+ + Malonyl-acyl-carrierprotein- + Palmitoyl-ACP -> CO2 + ACP + 3-Oxooctadecanoyl-[acyl-carrier protein] in the cytosol. 3-oxoacyl-[acyl-carrier-protein] synthase (n-C18:0) (EC 2.3.1.179, 2.3.1.41), encoded by FNNN01000016_1_11.
- H+ + NADPH + 3-Oxooctadecanoyl-[acyl-carrier protein] <-> NADP + R-3-Hydroxyoctadecanoyl-acyl-carrierprotein- in the cytosol. 3-oxoacyl-[acyl-carrier-protein] reductase (n-C18:0) (EC 1.1.1.100), no gene assigned.
- R-3-Hydroxyoctadecanoyl-acyl-carrierprotein- -> H2O + trans-octadec-2-enoyl-[acyl-carrier protein] in the cytosol. 3-hydroxyacyl-[acyl-carrier-protein] dehydratase (n-C18:0) (EC 4.2.1.59), encoded by FNNN01000028_1_4.
- (R)-3-Hydroxyoctanoyl-[acyl-carrier protein] -> H2O + (2E)-Octenoyl-[acp] in the cytosol. (3R)-3-Hydroxybutanoyl-[acyl-carrier-protein] hydro-lyase (EC 2.3.1.85, 2.3.1.86), encoded by FNNN01000009_1_146 or FNNN01000023_1_63 or FNNN01000028_1_4 or FNNN01000042_1_7.
- H+ + NADH + (2E)-Octenoyl-[acp] -> NAD + Octanoyl-ACP in the cytosol. Octanoyl-[acyl-carrier protein]:malonyl-CoA C-acyltransferase(decarboxylating, oxoacyl- and enoyl-reducing) (EC 2.3.1.85, 2.3.1.86), encoded by FNNN01000009_1_146 or FNNN01000015_1_56 or FNNN01000023_1_63 or FNNN01000042_1_7.
- H+ + Octanoyl-ACP + Malonyl-acyl-carrierprotein- -> CO2 + 3-oxodecanoyl-acp + ACP in the cytosol. Octanoyl-[acyl-carrier protein]:malonyl-[acyl-carrier-protein] C-acyltransferase (decarboxylating) (EC 2.3.1.85, 2.3.1.86), encoded by FNNN01000001_1_358 or FNNN01000006_1_136 or FNNN01000009_1_146 or FNNN01000016_1_11 or FNNN01000023_1_63 or FNNN01000042_1_7.
- H+ + NADPH + 3-oxodecanoyl-acp -> NADP + (R)-3-Hydroxydecanoyl-[acyl-carrier protein] in the cytosol. (3R)-3-Hydroxydecanoyl-[acyl-carrier-protein]:NADP+ oxidoreductase (EC 2.3.1.85, 2.3.1.86), encoded by FNNN01000009_1_146 or FNNN01000023_1_63 or FNNN01000042_1_7.
- (R)-3-Hydroxydecanoyl-[acyl-carrier protein] <-> H2O + (2E)-Decenoyl-[acp] in the cytosol. (3R)-3-Hydroxybutanoyl-[acyl-carrier-protein] hydro-lyase (EC 2.3.1.85, 2.3.1.86), encoded by FNNN01000009_1_146 or FNNN01000023_1_63 or FNNN01000028_1_4 or FNNN01000042_1_7.
- H+ + NADH + (2E)-Decenoyl-[acp] -> NAD + Decanoyl-ACP in the cytosol. Decanoyl-[acyl-carrier protein]:malonyl-CoA C-acyltransferase(decarboxylating, oxoacyl- and enoyl-reducing) (EC 2.3.1.85, 2.3.1.86), encoded by FNNN01000009_1_146 or FNNN01000015_1_56 or FNNN01000023_1_63 or FNNN01000042_1_7.
- H+ + Decanoyl-ACP + Malonyl-acyl-carrierprotein- -> CO2 + 3-oxododecanoyl-acp + ACP in the cytosol. Decanoyl-[acyl-carrier protein]:malonyl-[acyl-carrier-protein] C-acyltransferase (decarboxylating) (EC 2.3.1.85, 2.3.1.86), encoded by FNNN01000001_1_358 or FNNN01000006_1_136 or FNNN01000009_1_146 or FNNN01000016_1_11 or FNNN01000023_1_63 or FNNN01000042_1_7.
- NADP + D-3-Hydroxydodecanoyl-[acp] <-> H+ + NADPH + 3-oxododecanoyl-acp in the cytosol. (3R)-3-Hydroxydodecanoyl-[acyl-carrier-protein]:NADP+ oxidoreductase (EC 2.3.1.85, 2.3.1.86), encoded by FNNN01000009_1_146 or FNNN01000023_1_63 or FNNN01000042_1_7.
- HMA <-> H2O + (2E)-Tetradecenoyl-[acp] in the cytosol. (3R)-3-Hydroxypalmitoyl-[acyl-carrier-protein] hydro-lyase (EC 2.3.1.85, 2.3.1.86), encoded by FNNN01000009_1_146 or FNNN01000023_1_63 or FNNN01000028_1_4 or FNNN01000042_1_7.
- H+ + NADH + (2E)-Tetradecenoyl-[acp] -> NAD + Myristoyl-ACP in the cytosol. Tetradecanoyl-[acyl-carrier protein]:malonyl-CoA C-acyltransferase(decarboxylating, oxoacyl- and enoyl-reducing) (EC 2.3.1.85, 2.3.1.86), encoded by FNNN01000009_1_146 or FNNN01000015_1_56 or FNNN01000023_1_63 or FNNN01000042_1_7.
- H+ + Myristoyl-ACP + Malonyl-acyl-carrierprotein- -> CO2 + 3-oxohexadecanoyl-acp + ACP in the cytosol. Tetradecanoyl-[acyl-carrier protein]:malonyl-[acyl-carrier-protein] C-acyltransferase (decarboxylating) (EC 2.3.1.85, 2.3.1.86), encoded by FNNN01000001_1_358 or FNNN01000006_1_136 or FNNN01000009_1_146 or FNNN01000016_1_11 or FNNN01000023_1_63 or FNNN01000042_1_7.
- NADP + R-3-hydroxypalmitoyl-acyl-carrierprotein- <-> H+ + NADPH + 3-oxohexadecanoyl-acp in the cytosol. (3R)-3-Hydroxypalmitoyl-[acyl-carrier-protein]:NADP+ oxidoreductase (EC 2.3.1.85, 2.3.1.86), encoded by FNNN01000009_1_146 or FNNN01000023_1_63 or FNNN01000042_1_7.
- H+ + NADPH + 4-methyl-3-oxo-hexanoyl-ACP <-> NADP + 4-methyl-3-hydroxy-hexanoyl-ACP in the cytosol. 4-methyl-3-oxo-hexanoyl-ACP:NADP+ oxidoreductase (EC 1.1.1.100), no gene assigned.
- H+ + NADPH + 6-methyl-3-oxo-octanoyl-ACP <-> NADP + 6-methyl-3-hydroxy-octanoyl-ACP in the cytosol. 6-methyl-3-oxo-octanoyl-ACP:NADP+ oxidoreductase (EC 1.1.1.100), no gene assigned.
- H+ + NADPH + 8-methyl-3-oxo-decanoyl-ACP <-> NADP + 8-methyl-3-hydroxy-decanoyl-ACP in the cytosol. 8-methyl-3-oxo-decanoyl-ACP:NADP+ oxidoreductase (EC 1.1.1.100), no gene assigned.
- H+ + NADPH + 10-methyl-3-oxo-dodecanoyl-ACP <-> NADP + 10-methyl-3-hydroxy-dodecanoyl-ACP in the cytosol. 10-methyl-3-oxo-dodecanoyl-ACP:NADP+ oxidoreductase (EC 1.1.1.100), no gene assigned.
- H+ + NADPH + 12-methyl-3-oxo-tetra-decanoyl-ACP <-> NADP + 12-methyl-3-hydroxy-tetra-decanoyl-ACP in the cytosol. 12-methyl-3-oxo-tetra-decanoyl-ACP:NADP+ oxidoreductase (EC 1.1.1.100), no gene assigned.
- H+ + NADPH + 14-methyl-3-oxo-hexa-decanoyl-ACP <-> NADP + 14-methyl-3-hydroxy-hexa-decanoyl-ACP in the cytosol. 14-methyl-3-oxo-hexa-decanoyl-ACP:NADP+ oxidoreductase (EC 1.1.1.100), no gene assigned.
- H+ + NADPH + 5-methyl-3-oxo-hexanoyl-ACP <-> NADP + 5-methyl-3-hydroxy-hexanoyl-ACP in the cytosol. 5-methyl-3-oxo-hexanoyl-ACP:NADP+ oxidoreductase (EC 1.1.1.100), no gene assigned.
- H+ + NADPH + 7-methyl-3-oxo-octanoyl-ACP <-> NADP + 7-methyl-3-hydroxy-octanoyl-ACP in the cytosol. 7-methyl-3-oxo-octanoyl-ACP:NADP+ oxidoreductase (EC 1.1.1.100), no gene assigned.
- H+ + NADPH + 9-methyl-3-oxo-decanoyl-ACP <-> NADP + 9-methyl-3-hydroxy-decanoyl-ACP in the cytosol. 9-methyl-3-oxo-decanoyl-ACP:NADP+ oxidoreductase (EC 1.1.1.100), no gene assigned.
- H+ + NADPH + 11-methyl-3-oxo-dodecanoyl-ACP <-> NADP + 11-methyl-3-hydroxy-dodecanoyl-ACP in the cytosol. 11-methyl-3-oxo-dodecanoyl-ACP:NADP+ oxidoreductase (EC 1.1.1.100), no gene assigned.
- H+ + NADPH + 13-methyl-3-oxo-tetra-decanoyl-ACP <-> NADP + 13-methyl-3-hydroxy-tetra-decanoyl-ACP in the cytosol. 13-methyl-3-oxo-tetra-decanoyl-ACP:NADP+ oxidoreductase (EC 1.1.1.100), no gene assigned.
- H+ + NADPH + 15-methyl-3-oxo-hexa-decanoyl-ACP <-> NADP + 15-methyl-3-hydroxy-hexa-decanoyl-ACP in the cytosol. 15-methyl-3-oxo-hexa-decanoyl-ACP:NADP+ oxidoreductase (EC 1.1.1.100), no gene assigned.
- H+ + NADPH + 4-methyl-3-oxo-pentanoyl-ACP <-> NADP + 4-methyl-3-hydroxy-pentanoyl-ACP in the cytosol. 4-methyl-3-oxo-pentanoyl-ACP:NADP+ oxidoreductase (EC 1.1.1.100), no gene assigned.
- H+ + NADPH + 6-methyl-3-oxo-heptanoyl-ACP <-> NADP + 6-methyl-3-hydroxy-heptanoyl-ACP in the cytosol. 6-methyl-3-oxo-heptanoyl-ACP:NADP+ oxidoreductase (EC 1.1.1.100), no gene assigned.
- H+ + NADPH + 8-methyl-3-oxo-nonanoyl-ACP <-> NADP + 8-methyl-3-hydroxy-nonanoyl-ACP in the cytosol. 8-methyl-3-oxo-nonanoyl-ACP:NADP+ oxidoreductase (EC 1.1.1.100), no gene assigned.
- H+ + NADPH + 10-methyl-3-oxo-undecanoyl-ACP <-> NADP + 10-methyl-3-hydroxy-undecanoyl-ACP in the cytosol. 10-methyl-3-oxo-undecanoyl-ACP:NADP+ oxidoreductase (EC 1.1.1.100), no gene assigned.
- H+ + NADPH + 12-methyl-3-oxo-tridecanoyl-ACP <-> NADP + 12-methyl-3-hydroxy-tridecanoyl-ACP in the cytosol. 12-methyl-3-oxo-tridecanoyl-ACP:NADP+ oxidoreductase (EC 1.1.1.100), no gene assigned.
- H+ + NADPH + 14-methyl-3-oxo-pentadecanoyl-ACP <-> NADP + 14-methyl-3-hydroxy-pentadecanoyl-ACP in the cytosol. 14-methyl-3-oxo-pentadecanoyl-ACP:NADP+ oxidoreductase (EC 1.1.1.100), no gene assigned.
- H+ + NADPH + 3-Oxooctodecanoyl-ACP <-> NADP + 3-Hydroxyoctodecanoyl-ACP in the cytosol. 3-Hydroxyoctodecanoyl-ACP:NADP+ oxidoreductase (EC 1.1.1.100), no gene assigned.
- H+ + NADH + trans-2,3-Dehydroacyl-[acyl-carrier protein] -> NAD + Acyl-[acyl-carrier protein] in the cytosol. acyl-[acyl-carrier-protein]:NAD+ oxidoreductase (EC 1.3.1.9), encoded by FNNN01000015_1_56.
- R-3-hydroxypalmitoyl-acyl-carrierprotein- <-> H2O + 2-Hexadecenoyl-[acyl-carrier protein] in the cytosol. (3R)-3-Hydroxypalmitoyl-[acyl-carrier protein] hydro-lyase (EC 4.2.1.59), encoded by FNNN01000028_1_4.
- H+ + NADH + (2E)-Octadecenoyl-[acp] -> NAD + Stearoyl-[acyl-carrier protein] in the cytosol. rxn07579 (EC 1.3.1.9), encoded by FNNN01000015_1_56.
- H+ + Malonyl-acyl-carrierprotein- + cis-dec-3-enoyl-[acyl-carrier protein] -> CO2 + ACP + 3-oxo-cis-dodec-5-enoyl-[acyl-carrier protein] in the cytosol. 3-oxoacyl-[acyl-carrier-protein] synthase (n-C12:1) (EC 2.3.1.179, 2.3.1.41), encoded by FNNN01000016_1_11.
- H+ + NADPH + 3-oxo-cis-dodec-5-enoyl-[acyl-carrier protein] <-> NADP + (R)-3-hydroxy-cis-dodec-5-enoyl-[acyl-carrier protein] in the cytosol. 3-oxoacyl-[acyl-carrier-protein] reductase (n-C12:1) (EC 1.1.1.100), no gene assigned.
- (R)-3-hydroxy-cis-dodec-5-enoyl-[acyl-carrier protein] -> H2O + trans-3-cis-5-dodecenoyl-[acyl-carrier protein] in the cytosol. 3-hydroxyacyl-[acyl-carrier-protein] dehydratase (n-C12:1) (EC 4.2.1.59), encoded by FNNN01000028_1_4.
- H+ + NADH + trans-3-cis-5-dodecenoyl-[acyl-carrier protein] <-> NAD + cis-dodec-5-enoyl-[acyl-carrier protein] in the cytosol. enoyl-[acyl-carrier-protein] reductase (NADH) (n-C12:1) (EC 1.3.1.9), encoded by FNNN01000015_1_56.
- H+ + Malonyl-acyl-carrierprotein- + cis-dodec-5-enoyl-[acyl-carrier protein] -> CO2 + ACP + 3-oxo-cis-myristol-7-eoyl-[acyl-carrier protein] in the cytosol. 3-oxoacyl-[acyl-carrier-protein] synthase (n-C14:1) (EC 2.3.1.179, 2.3.1.41), encoded by FNNN01000016_1_11.
- H+ + NADPH + 3-oxo-cis-myristol-7-eoyl-[acyl-carrier protein] <-> NADP + (R)-3-hydroxy-cis-myristol-7-eoyl-[acyl-carrier protein] in the cytosol. 3-oxoacyl-[acyl-carrier-protein] reductase (n-C14:1) (EC 1.1.1.100), no gene assigned.
- (R)-3-hydroxy-cis-myristol-7-eoyl-[acyl-carrier protein] -> H2O + trans-3-cis-7-myristoleoyl-[acyl-carrier protein] in the cytosol. 3-hydroxyacyl-[acyl-carrier-protein] dehydratase (n-C14:1) (EC 4.2.1.59), encoded by FNNN01000028_1_4.
- H+ + NADH + trans-3-cis-7-myristoleoyl-[acyl-carrier protein] <-> NAD + Tetradecenoyl-ACP in the cytosol. enoyl-[acyl-carrier-protein] reductase (NADH) (n-C14:1) (EC 1.3.1.9), encoded by FNNN01000015_1_56.
- H+ + Malonyl-acyl-carrierprotein- + Tetradecenoyl-ACP -> CO2 + ACP + 3-oxo-cis-palm-9-eoyl-[acyl-carrier protein] in the cytosol. 3-oxoacyl-[acyl-carrier-protein] synthase (n-C16:1) (EC 2.3.1.179, 2.3.1.41), encoded by FNNN01000016_1_11.
- H+ + NADPH + 3-oxo-cis-palm-9-eoyl-[acyl-carrier protein] <-> NADP + (R)-3-hydroxy-cis-palm-9-eoyl-[acyl-carrier protein] in the cytosol. 3-oxoacyl-[acyl-carrier-protein] reductase (n-C16:1) (EC 1.1.1.100), no gene assigned.
- (R)-3-hydroxy-cis-palm-9-eoyl-[acyl-carrier protein] -> H2O + trans-3-cis-9-palmitoleoyl-[acyl-carrier protein] in the cytosol. 3-hydroxyacyl-[acyl-carrier-protein] dehydratase (n-C16:1) (EC 4.2.1.59), encoded by FNNN01000028_1_4.
- H+ + NADH + trans-3-cis-9-palmitoleoyl-[acyl-carrier protein] <-> NAD + Hexadecenoyl-ACP in the cytosol. enoyl-[acyl-carrier-protein] reductase (NADH) (n-C16:1) (EC 1.3.1.9), encoded by FNNN01000015_1_56.
- H+ + Malonyl-acyl-carrierprotein- + Hexadecenoyl-ACP -> CO2 + ACP + 3-oxo-cis-vacc-11-enoyl-[acyl-carrier protein] in the cytosol. 3-oxoacyl-[acyl-carrier-protein] synthase (n-C18:1) (EC 2.3.1.179, 2.3.1.41), encoded by FNNN01000016_1_11.
- H+ + NADPH + 3-oxo-cis-vacc-11-enoyl-[acyl-carrier protein] <-> NADP + (R)-3-hydroxy-cis-vacc-11-enoyl-[acyl-carrier protein] in the cytosol. 3-oxoacyl-[acyl-carrier-protein] reductase (n-C18:1) (EC 1.1.1.100), no gene assigned.
- (R)-3-hydroxy-cis-vacc-11-enoyl-[acyl-carrier protein] -> H2O + trans-3-cis-11-vacceoyl-[acyl-carrier protein] in the cytosol. 3-hydroxyacyl-[acyl-carrier-protein] dehydratase (n-C18:1) (EC 4.2.1.59), encoded by FNNN01000028_1_4.
- H+ + NADH + trans-3-cis-11-vacceoyl-[acyl-carrier protein] <-> NAD + Octadecenoyl-ACP in the cytosol. enoyl-[acyl-carrier-protein] reductase (NADH) (n-C18:1) (EC 1.3.1.9), encoded by FNNN01000015_1_56.
- H+ + Acetyl-CoA + Malonyl-acyl-carrierprotein- -> CO2 + CoA + Acetoacetyl-ACP in the cytosol. beta-ketoacyl-ACP synthase (2) (EC 2.3.1.180), encoded by FNNN01000001_1_358 or FNNN01000006_1_136.
- 12 H+ + 8 NADPH + 4 Malonyl-acyl-carrierprotein- + Iso-C6:0 ACP -> 4 CO2 + 4 H2O + 8 NADP + 4 ACP + Iso-C14:0 ACP in the cytosol. b-ketoacyl synthetase (Iso-C14:0) (EC 2.3.1.179, 2.3.1.41), encoded by FNNN01000016_1_11.
- 12 H+ + 8 NADPH + 4 Malonyl-acyl-carrierprotein- + Iso-C7:0 ACP -> 4 CO2 + 4 H2O + 8 NADP + 4 ACP + iso-C15:0 ACP in the cytosol. b-ketoacyl synthetase (Iso-C15:0) (EC 2.3.1.179, 2.3.1.41), encoded by FNNN01000016_1_11.
- 15 H+ + 10 NADPH + 5 Malonyl-acyl-carrierprotein- + Fatty Acid (n-C5:0 ACP) -> 5 CO2 + 5 H2O + 10 NADP + 5 ACP + pentadecanoyl-ACP (n-C15:0ACP) in the cytosol. b-ketoacyl synthetase (C15:0) (EC 2.3.1.179, 2.3.1.41), encoded by FNNN01000016_1_11.
- 15 H+ + 10 NADPH + 5 Malonyl-acyl-carrierprotein- + Iso-C6:0 ACP -> 5 CO2 + 5 H2O + 10 NADP + 5 ACP + Iso-C16:0 ACP in the cytosol. b-ketoacyl synthetase (Iso-C16:0) (EC 2.3.1.179, 2.3.1.41), encoded by FNNN01000016_1_11.
- 18 H+ + 12 NADPH + 6 Malonyl-acyl-carrierprotein- + Fatty Acid (n-C5:0 ACP) -> 6 CO2 + 6 H2O + 12 NADP + 6 ACP + heptadecanoyl-ACP (n-C17:0ACP) in the cytosol. b-ketoacyl synthetase (C17:0) (EC 2.3.1.179, 2.3.1.41), encoded by FNNN01000016_1_11.

Genes: FNNN01000009_1_146, FNNN01000015_1_56, FNNN01000023_1_63, FNNN01000042_1_7, FNNN01000028_1_4, FNNN01000001_1_358, FNNN01000006_1_136, FNNN01000016_1_11